Reactions with no subsystem in an organism or community that the file does not name (part 64 of 226)
Subsystem of Universal-model-MNXref-all (YunliEricHsieh/IMIC), a genome-scale metabolic model of an organism or community that the file does not name. It holds 64337 reactions.

17257. MNXR134001_c
   D-Alanyl-D-threonine + ATP + UDP-N-acetyl-alpha-muramoyl-L-alanyl-D-alpha-glutamyl-L-lysine <-> UDP-N-acetylmuramoyl-L-alanyl-D-glutamyl-L-lysyl-D-alanyl-D-threonine + ADP + phosphate  (cytosol)

17258. MNXR134002_c
   D-Alanyl-D-2-aminobutyrate + ATP + UDP-N-acetyl-alpha-muramoyl-L-alanyl-D-alpha-glutamyl-L-lysine <-> UDP-N-acetylmuramoyl-L-alanyl-D-glutamyl-L-lysyl-D-alanyl-D-2-aminobutyrate + ADP + phosphate  (cytosol)

17259. MNXR119463_c
   D-serine <-> 2-aminoprop-2-enoate + H2O  (cytosol)

17260. MNXR116986_c
   petiveriin <-> 2-aminoprop-2-enoate + phenylmethanesulfenate  (cytosol)

17261. MNXR117668_c
   homoisoalliin <-> 2-aminoprop-2-enoate + (E)-1-butenesulfenate  (cytosol)

17262. MNXR119156_c
   2-aminoprop-2-enoate + S-sulfanyl-L-cysteine <-> L-cystine  (cytosol)

17263. MNXR120271_c
   pyrrothine + 3 H2O <-> L-cystine  (cytosol)

17264. MNXR129605_c
   3-Disulfanyl-D-alanine + pyruvate + NH4(+) <-> L-cystine + H2O  (cytosol)

17265. MNXR134177_c
   2-Oxo-2-amino-beta-dithiolactic acid + NH4(+) + H2O2 <-> O2 + L-cystine + H2O  (cytosol)

17266. MNXR136493_c
   2 L-cysteine <-> L-cystine  (cytosol)

17267. MNXR147652_c
   sulfate + L-cystine <-> S-sulfo-L-cysteine + L-cysteine  (cytosol)

17268. MNXR129346_c
   NADP(+) + sulfate + L-cysteine <-> S-sulfo-L-cysteine + NADPH  (cytosol)

17269. MNXR149008_c
   glutathione + S-sulfo-L-cysteine <-> sulfate + S-Glutathionyl-L-cysteine  (cytosol)

17270. MNXR116700_c
   2 sulfate + iota-carrageenose <-> ν-carrageenan  (cytosol)

17271. MNXR116702_c
   2 sulfate + kappa-carrageenose <-> mu-carrageenan + O2  (cytosol)

17272. MNXR117016_c
   sulfate + [keratan]-galactose <-> [keratan]-galactose 6'-sulfate + H2O  (cytosol)

17273. MNXR117017_c
   an alpha-L-iduronate in + sulfate <-> a 2-O-sulfo-alpha-L-iduronate in + H2O  (cytosol)

17274. MNXR117019_c
   sulfate + a [heparan-sulfate]-beta-D-glucuronate <-> a [heparan-sulfate]-2-O-sulfo-beta-D-glucuronate + H2O  (cytosol)

17275. MNXR117252_c
   a [SoxY protein]-S-sulfanyl-L-cysteine + sulfate <-> an S-sulfosulfanyl-L-cysteine residue + H2O  (cytosol)

17276. MNXR140237_c
   thiosulfate + a [SoxY protein]-L-cysteine + 2 an oxidized c-type cytochrome <-> an S-sulfosulfanyl-L-cysteine residue + 2 a reduced c-type cytochrome  (cytosol)

17277. MNXR163567_c
   an S-sulfosulfanyl-L-cysteine residue + 6 Ferrocytochrome c <-> 6 Ferricytochrome c + an S-disulfanyl-L-cysteine residue + 3 H2O  (cytosol)

17278. MNXR139140_c
   2 Ferricytochrome c + N2 + H2O <-> 2 Ferrocytochrome c + nitrous oxide  (cytosol)

17279. MNXR139175_c
   Ferricytochrome c + Polyvinyl alcohol <-> Ferrocytochrome c + Oxidized polyvinyl alcohol  (cytosol)

17280. MNXR139341_c
   ethanol + 2 Ferricytochrome c <-> 2 Ferrocytochrome c + acetaldehyde  (cytosol)

17281. MNXR139502_c
   hydrazine + 4 Ferricytochrome c <-> 4 Ferrocytochrome c + N2  (cytosol)

17282. MNXR139708_c
   sulfur + 2 Ferrocytochrome c <-> hydrogen sulfide + 2 Ferricytochrome c  (cytosol)

17283. MNXR119234_c
   hydrogen sulfide + CO2 + a C-terminal C3.19,S21-[cyclocypemycin]-L-Ala-L-Leu-L-valinamide + a reduced unknown two electron carrier <-> C-terminal L-Cys-L-Leu-L-Val-L-Cys residue + Acceptor  (cytosol)

17284. MNXR111070_c
   Reduced acceptor + cathasterone + O2 <-> Teasterone + Acceptor + H2O  (cytosol)

17285. MNXR149920_c
   3-Dehydroteasterone <-> Teasterone  (cytosol)

17286. MNXR150433_c
   7-Oxateasterone + [Oxidized NADPH---hemoprotein reductase] + H2O <-> [Reduced NADPH---hemoprotein reductase] + O2 + Teasterone  (cytosol)

17287. MNXR148417_c
   leukotriene B4 + [Reduced NADPH---hemoprotein reductase] + O2 <-> 20-hydroxy-leukotriene B4 + [Oxidized NADPH---hemoprotein reductase] + H2O  (cytosol)

17288. MNXR109003_c
   20-hydroxy-leukotriene B4 <-> 20-carboxy-leukotriene B4  (cytosol)

17289. MNXR134051_c
   20-CHO-Leukotriene B4 + NADP(+) + H2O <-> NADPH + 20-carboxy-leukotriene B4  (cytosol)

17290. MNXR134072_c
   20-CHO-Leukotriene B4 + O2 + NADPH <-> NADP(+) + 20-carboxy-leukotriene B4 + H2O  (cytosol)

17291. MNXR117672_c
   H(+) + 3-oxoeicosasphinganine + NADPH <-> C20 sphinganine + NADP(+)  (cytosol)

17292. MNXR164783_c
   C20 sphinganine + 2 a reduced b-type cytochrome + O2 <-> 2 an oxidized b-type cytochrome + (4R)-hydroxyeicosasphinganine + H2O  (cytosol)

17293. MNXR114946_c
   a (9Z)-octadec-9-en-12-ynoyl-containing glycerolipid + 2 an oxidized b-type cytochrome + 2 H2O <-> 2 a reduced b-type cytochrome + O2 + Linoleoyl-[glycerolipid]  (cytosol)

17294. MNXR115796_c
   an oxidized d-type cytochrome + a reduced b-type cytochrome <-> an oxidized b-type cytochrome + a reduced d-type cytochrome  (cytosol)

17295. MNXR116129_c
   1-acyl-2-[(R)-12-hydroxyoleoyl]-sn-glycero-3-phosphocholine + 2 an oxidized b-type cytochrome + H2O <-> 2 a reduced b-type cytochrome + 1-acyl-2-(9Z)-octadecenoyl-sn-glycero-3-phosphocholine + O2  (cytosol)

17296. MNXR116130_c
   1-acyl-2-(9Z,12Z)-octadecadienoyl-sn-glycero-3-phosphocholine + 2 an oxidized b-type cytochrome + 2 H2O <-> 2 a reduced b-type cytochrome + 1-acyl-2-(9Z)-octadecenoyl-sn-glycero-3-phosphocholine + O2  (cytosol)

17297. MNXR116866_c
   an N-acyl-beta-D-glucosyl-(1<->1')-sphinganine + 2 a reduced b-type cytochrome + O2 <-> 2 an oxidized b-type cytochrome + a beta-D-glucosyl-(1<->1')-N-acylsphing-4-enine + 2 H2O  (cytosol)

17298. MNXR117086_c
   (5Z,11Z,14Z)-eicosatrienoyl-CoA + 2 an oxidized b-type cytochrome + 2 H2O <-> 2 a reduced b-type cytochrome + O2 + (11Z,14Z)-eicosadienoyl-CoA  (cytosol)

17299. MNXR117087_c
   (11Z,14Z,17Z)-eicosatrienoyl-CoA + 2 a reduced b-type cytochrome + O2 <-> (5Z,11Z,14Z,17Z)-eicosatetraenoyl-CoA + 2 an oxidized b-type cytochrome + 2 H2O  (cytosol)

17300. MNXR114361_c
   Reduced acceptor + (11Z,14Z,17Z)-eicosatrienoyl-CoA + O2 <-> (5Z,11Z,14Z,17Z)-eicosatetraenoyl-CoA + Acceptor + 2 H2O  (cytosol)

17301. MNXR168124_c
   (11Z,14Z,17Z)-eicosatrienoyl-CoA + AH2 + O2 <-> (5Z,11Z,14Z,17Z)-eicosatetraenoyl-CoA + A + 2 H2O  (cytosol)

17302. MNXR176132_c
   (5Z,11Z,14Z,17Z)-eicosatetraenoyl-CoA + Acceptor + 2 H2O <-> a reduced unknown two electron carrier + (11Z,14Z,17Z)-icosa-11,14,17-trienoyl-CoA + O2  (cytosol)

17303. MNXR116236_c
   dichloromethane + a reduced unknown two electron carrier <-> chloromethane + chloride + Acceptor  (cytosol)

17304. MNXR122315_c
   a reduced unknown two electron carrier + chloromethane <-> chloride + methane + Acceptor  (cytosol)

17305. MNXR112591_c
   chloride + 1,1-Dichloroethane <-> 1,1,1-trichloroethane  (cytosol)

17306. MNXR112592_c
   chloroethane + chloride <-> 1,1-Dichloroethane  (cytosol)

17307. MNXR112593_c
   chloroethane + Reduced acceptor + O2 <-> chloride + acetaldehyde + Acceptor + H2O  (cytosol)

17308. MNXR112658_c
   H(+) + 2-Chloro-5-methyl-cis-dienelactone + chloride <-> 3,5-Dichloro-2-methylmuconate  (cytosol)

17309. MNXR112651_c
   3,5-Dichloro-2-methylmuconate <-> 4,6-Dichloro-3-methylcatechol + O2  (cytosol)

17310. MNXR116316_c
   H(+) + NADH + 4,6-Dichloro-3-methylcatechol <-> (1R,2S)-4,6-dichloro-3-methylcyclohexa-3,5-diene-1,2-diol + NAD(+)  (cytosol)

17311. MNXR116313_c
   H(+) + NADH + O2 + 2,4-Dichlorotoluene <-> (1R,2S)-4,6-dichloro-3-methylcyclohexa-3,5-diene-1,2-diol + NAD(+)  (cytosol)

17312. MNXR113376_c
   H(+) + NADH + (+)-beta-thujone <-> (+)-Thujan-3-ol + NAD(+)  (cytosol)

17313. MNXR113378_c
   H(+) + NADH + zerumbone <-> 10-hydroxy-alpha-humulene + NAD(+)  (cytosol)

17314. MNXR150694_c
   (1E,4E,8E)-alpha-humulene + [Reduced NADPH---hemoprotein reductase] + O2 <-> 10-hydroxy-alpha-humulene + [Oxidized NADPH---hemoprotein reductase] + H2O  (cytosol)

17315. MNXR150695_c
   (1E,4E,8E)-alpha-humulene + a reduced flavin + O2 <-> 10-hydroxy-alpha-humulene + an oxidized flavin + H2O  (cytosol)

17316. MNXR173875_c
   H(+) + (1E,4E,8E)-alpha-humulene + O2 + NADPH <-> 10-hydroxy-alpha-humulene + NADP(+) + H2O  (cytosol)

17317. MNXR187571_c
   (1E,4E,8E)-alpha-humulene + Reduced flavin + O2 <-> 10-hydroxy-alpha-humulene + Flavin + H2O  (cytosol)

17318. MNXR184222_c
   ent-cassa-12,15-diene-2beta,3beta-diol-11-one + Flavin + H2O <-> ent-3beta-hydroxy-cassa-12,15-diene-11-one + Reduced flavin + O2  (cytosol)

17319. MNXR119359_c
   ent-3beta-hydroxy-cassa-12,15-diene-11-one <-> ent-11beta-hydroxycassa-12,15-diene  (cytosol)

17320. MNXR150668_c
   ent-cassa-12,15-diene + [Reduced NADPH---hemoprotein reductase] + O2 <-> ent-11beta-hydroxycassa-12,15-diene + [Oxidized NADPH---hemoprotein reductase] + H2O  (cytosol)

17321. MNXR150669_c
   ent-cassa-12,15-diene + a reduced flavin + O2 <-> ent-11beta-hydroxycassa-12,15-diene + an oxidized flavin + H2O  (cytosol)

17322. MNXR173861_c
   H(+) + ent-cassa-12,15-diene + O2 + NADPH <-> NADP(+) + ent-11beta-hydroxycassa-12,15-diene + H2O  (cytosol)

17323. MNXR185603_c
   ent-cassa-12,15-diene + Reduced flavin + O2 <-> ent-11beta-hydroxycassa-12,15-diene + Flavin + H2O  (cytosol)

17324. MNXR184225_c
   15-decalonectrin + Flavin + H2O <-> isotrichodermin + Reduced flavin + O2  (cytosol)

17325. MNXR120600_c
   acetyl-CoA + isotrichodermol <-> CoA + isotrichodermin  (cytosol)

17326. MNXR120601_c
   15-decalonectrin + an oxidized flavin + H2O <-> isotrichodermin + a reduced flavin + O2  (cytosol)

17327. MNXR119230_c
   7-deoxyloganetate + an oxidized flavin + H2O <-> a reduced flavin + O2 + 7-deoxyloganetic aldehyde  (cytosol)

17328. MNXR119331_c
   ent-sandaracopimaradien-3beta-ol + an oxidized flavin + H2O <-> a reduced flavin + O2 + ent-sandaracopimara-8(14),15-diene  (cytosol)

17329. MNXR119333_c
   oryzalexin E + an oxidized flavin + H2O <-> ent-sandaracopimaradien-3beta-ol + a reduced flavin + O2  (cytosol)

17330. MNXR119334_c
   ent-sandaracopimaradien-3beta-ol + a reduced flavin + O2 <-> oryzalexin D + an oxidized flavin + H2O  (cytosol)

17331. MNXR119365_c
   oryzalexin D + an oxidized flavin + H2O <-> 7beta-hydroxy-ent-sandaracopimaradiene + a reduced flavin + O2  (cytosol)

17332. MNXR119345_c
   7beta-hydroxy-ent-sandaracopimaradiene + an oxidized flavin + H2O <-> a reduced flavin + O2 + ent-sandaracopimara-8(14),15-diene  (cytosol)

17333. MNXR119337_c
   beta-amyrin + a reduced flavin + O2 <-> maniladiol + an oxidized flavin + H2O  (cytosol)

17334. MNXR119338_c
   maniladiol + a reduced flavin + O2 <-> 12,13beta-epoxy-16beta-hydroxy-beta-amyrin + an oxidized flavin + H2O  (cytosol)

17335. MNXR119339_c
   des-acyl avenacin A <-> 12,13beta-epoxy-16beta-hydroxy-beta-amyrin  (cytosol)

17336. MNXR119344_c
   12,13beta-epoxy-16beta-hydroxy-beta-amyrin <-> monodeglucosyl des-acyl avenacin A  (cytosol)

17337. MNXR187656_c
   maniladiol + Reduced flavin + O2 <-> 12,13beta-epoxy-16beta-hydroxy-beta-amyrin + Flavin + H2O  (cytosol)

17338. MNXR184231_c
   Reduced flavin + O2 + marnerol <-> Flavin + 23-hydroxymarnerol + H2O  (cytosol)

17339. MNXR184235_c
   gibberellin A14 + Flavin + H2O <-> gibberellin A14 aldehyde + Reduced flavin + O2  (cytosol)

17340. MNXR110159_c
   gibberellin A14 <-> gibberellin A14 aldehyde  (cytosol)

17341. MNXR121860_c
   gibberellin A14 aldehyde + an oxidized flavin + H2O <-> a reduced flavin + gibberellin A12 aldehyde + O2  (cytosol)

17342. MNXR119360_c
   ent-cassa-12,15-diene-2beta,3beta-diol-11-one + an oxidized flavin + H2O <-> ent-3beta-hydroxy-cassa-12,15-diene-11-one + a reduced flavin + O2  (cytosol)

17343. MNXR119369_c
   ent-3beta-hydroxy-cassa-12,15-diene-11-one + 2 an oxidized flavin + 3 H2O <-> ent-cassa-12,15-dien-3beta-ol + 2 a reduced flavin + 2 O2  (cytosol)

17344. MNXR119368_c
   ent-cassa-12,15-diene + a reduced flavin + O2 <-> ent-cassa-12,15-dien-3beta-ol + an oxidized flavin + H2O  (cytosol)

17345. MNXR185255_c
   ent-cassa-12,15-diene + Reduced flavin + O2 <-> ent-cassa-12,15-dien-3beta-ol + Flavin + H2O  (cytosol)

17346. MNXR186574_c
   ent-3beta-hydroxy-cassa-12,15-diene-11-one + 2 Flavin + 3 H2O <-> ent-cassa-12,15-dien-3beta-ol + 2 Reduced flavin + 2 O2  (cytosol)

17347. MNXR184237_c
   fumitremorgin C + Flavin + 2 H2O <-> tryprostatin A + Reduced flavin + O2  (cytosol)

17348. MNXR183396_c
   fumitremorgin C + NADP(+) + 2 H2O <-> H(+) + tryprostatin A + O2 + NADPH  (cytosol)

17349. MNXR184270_c
   Reduced flavin + O2 + N-hydroxy-L-dihomomethionine <-> Flavin + N,N-dihydroxy-L-dihomomethionine + H2O  (cytosol)

17350. MNXR184287_c
   (25R)-cholest-5-ene-3beta,26-diol + Reduced flavin + O2 <-> (25R)-cholest-5-en-3beta,7alpha,26-triol + Flavin + H2O  (cytosol)

17351. MNXR122100_c
   (25R)-cholest-5-ene-3beta,26-diol + a reduced flavin + O2 <-> (25R)-cholest-5-en-3beta,7alpha,26-triol + an oxidized flavin + H2O  (cytosol)

17352. MNXR131081_c
   NADH + 7alpha,27-Dihydroxycholest-4-en-3-one <-> (25R)-cholest-5-en-3beta,7alpha,26-triol + NAD(+)  (cytosol)

17353. MNXR188604_c
   H(+) + (25R)-cholest-5-ene-3beta,26-diol + O2 + NADPH <-> (25R)-cholest-5-en-3beta,7alpha,26-triol + NADP(+) + H2O  (cytosol)

17354. MNXR189213_c
   H(+) + NADH + (25R)-7alpha,26-dihydroxycholest-4-en-3-one <-> (25R)-cholest-5-en-3beta,7alpha,26-triol + NAD(+)  (cytosol)

17355. MNXR113400_c
   2 H(+) + NADH + NH4(+) + (2R,3R)-3-Methylglutamyl-5-semialdehyde-N6-lysine <-> (3R)-3-methyl-D-ornithyl-N(6)-L-lysine + NAD(+) + H2O  (cytosol)

17356. MNXR113399_c
   L-lysine + ATP + (3R)-3-methyl-D-ornithine <-> Products of ATP breakdown + (3R)-3-methyl-D-ornithyl-N(6)-L-lysine  (cytosol)

17357. MNXR135614_c
   Products of ATP breakdown + 2,3-Dihydroxy-N-benzoyl-L-serine <-> ATP + 2,3-dihydroxybenzoate + L-serine  (cytosol)

17358. MNXR117938_c
   2 H(+) + NADH + 2,3-dihydroxybenzoate + O2 <-> CO2 + 1,2,3-trihydroxybenzene + NAD(+) + H2O  (cytosol)

17359. MNXR126018_c
   1,2,3-trihydroxybenzene + O2 <-> 2 H(+) + (2Z,4E)-2-hydroxyhexa-2,4-dienedioate  (cytosol)

17360. MNXR139993_c
   (2Z,4E)-2-hydroxy-6-oxo-6-sulfonatohexa-2,4-dienoate + H2O <-> 2 H(+) + sulfite + (2Z,4E)-2-hydroxyhexa-2,4-dienedioate  (cytosol)

17361. MNXR119014_c
   2-sulfinoacetaldehyde + H2O <-> H(+) + sulfite + acetaldehyde  (cytosol)

17362. MNXR119301_c
   a [SoxY protein]-L-cysteine + sulfite <-> [a SoxY protein]-S-sulfinyl-L-cysteine + H2O  (cytosol)

17363. MNXR185962_c
   [a SoxY protein]-S-sulfinyl-L-cysteine + H2O <-> an [L-cysteine desulfurase] + sulfite  (cytosol)

17364. MNXR119682_c
   L-alanine + an S-sulfanyl-[L-cysteine desulfurase] <-> an [L-cysteine desulfurase] + L-cysteine  (cytosol)

17365. MNXR176431_c
   a carboxy-adenylated + an S-sulfanyl-[L-cysteine desulfurase] <-> a thiocarboxylated + an [L-cysteine desulfurase] + AMP  (cytosol)

17366. MNXR117582_c
   a carboxy-adenylated + an [L-cysteine desulfurase]-S-sulfanyl-L-cysteine + a reduced unknown two electron carrier <-> a thiocarboxylated + an [L-cysteine desulfurase]-L-cysteine + AMP + Acceptor  (cytosol)

17367. MNXR122272_c
   2 a small subunit of molybdopterin synthase + molybdopterin <-> cyclic pyranopterin phosphate + 2 a thiocarboxylated + H2O  (cytosol)

17368. MNXR121181_c
   (8S)-3',8-cyclo-7,8-dihydroguanosine 5'-triphosphate <-> diphosphate + cyclic pyranopterin phosphate  (cytosol)

17369. MNXR142714_c
   GTP + H2O <-> diphosphate + cyclic pyranopterin phosphate  (cytosol)

17370. MNXR155344_c
   (8S)-3',8-cyclo-7,8-dihydroguanosine 5'-triphosphate + H2O <-> diphosphate + cyclic pyranopterin phosphate  (cytosol)

17371. MNXR159704_c
   cyclic pyranopterin phosphate + 2 MoaD Protein with thiocarboxylate <-> molybdopterin + 2 MoaD Protein with carboxylate  (cytosol)

17372. MNXR140619_c
   bis(molybdenum cofactor) + H2O <-> H(+) + Mo-molybdopterin + molybdopterin  (cytosol)

17373. MNXR120077_c
   H(+) + Mo-molybdopterin + ATP <-> diphosphate + adenylyl molybdenum cofactor  (cytosol)

17374. MNXR138626_c
   Mo-molybdopterin + AMP + Cu(2+) + H2O <-> adenylyl-molybdopterin + molybdate  (cytosol)

17375. MNXR138151_c
   Tungsten binding cofactor + adenylyl-molybdopterin <-> Tungsten bispterin cofactor + AMP + Cu(2+)  (cytosol)

17376. MNXR96356_c
   GTP + Tungsten bispterin cofactor <-> diphosphate + Tungsten bispterin cofactor mono-guanine dinucleotide  (cytosol)

17377. MNXR96357_c
   GTP + Tungsten bispterin cofactor mono-guanine dinucleotide <-> diphosphate + Tungsten bispterin cofactor guanine dinucleotide  (cytosol)

17378. MNXR114953_c
   4 H(+) + 4-hydroxybenzaldehyde + 4 Cu(+) <-> 4 Cu(2+) + 4-methylphenol + H2O  (cytosol)

17379. MNXR116189_c
   NADH + 2 Cu(2+) <-> H(+) + 2 Cu(+) + NAD(+)  (cytosol)

17380. MNXR116860_c
   a primary alcohol + 2 Cu(2+) <-> an aldehyde + 2 Cu(+)  (cytosol)

17381. MNXR116858_c
   a primary alcohol + 2 an oxidized cytochrome c550 <-> an aldehyde + 2 a reduced cytochrome c550  (cytosol)

17382. MNXR116890_c
   a sphingoid 1-phosphate <-> phosphoethanolamine + an aldehyde  (cytosol)

17383. MNXR104366_c
   H(+) + hexadecanoate + phosphoethanolamine <-> sphing-4-enine 1-phosphate + H2O  (cytosol)

17384. MNXR127310_c
   H(+) + sphing-4-enine 1-phosphate + choline <-> sphing-4-enine-phosphocholine + H2O  (cytosol)

17385. MNXR147691_c
   sphing-4-enine-phosphocholine + Acyl-CoA <-> Sphingomyelin + CoA  (cytosol)

17386. MNXR150471_c
   N-Acylsphingosine + phosphatidylcholine(1+) <-> Sphingomyelin + 1,2-Diacyl-sn-glycerol  (cytosol)

17387. MNXR192092_c
   CDP-choline + N-Acylsphingosine <-> CMP + Sphingomyelin  (cytosol)

17388. MNXR192104_c
   N-Acylsphingosine + phosphocholine <-> Sphingomyelin + H2O  (cytosol)

17389. MNXR192107_c
   Sphingomyelin + H2O <-> an N-acylsphing-4-enine 1-phosphate + choline  (cytosol)

17390. MNXR165913_c
   an N-acylsphing-4-enine + ATP <-> ADP + an N-acylsphing-4-enine 1-phosphate  (cytosol)

17391. MNXR166118_c
   a sphingomyelin + H2O <-> an N-acylsphing-4-enine 1-phosphate + choline  (cytosol)

17392. MNXR166913_c
   an N-acylsphing-4-enine + phosphate <-> an N-acylsphing-4-enine 1-phosphate + H2O  (cytosol)

17393. MNXR175356_c
   Ceramides + ATP <-> ADP + an N-acylsphing-4-enine 1-phosphate  (cytosol)

17394. MNXR177991_c
   Sphingomyelins + H2O <-> an N-acylsphing-4-enine 1-phosphate + choline  (cytosol)

17395. MNXR190014_c
   Ceramide (homo sapiens) + phosphate <-> an N-acylsphing-4-enine 1-phosphate + H2O  (cytosol)

17396. MNXR190188_c
   Ceramide (homo sapiens) + ATP <-> ADP + an N-acylsphing-4-enine 1-phosphate  (cytosol)

17397. MNXR192108_c
   Sphingomyelin + H2O <-> an N-acylsphing-4-enine 1-phosphate + choline  (cytosol)

17398. MNXR192622_c
   N-Acylsphingosine + phosphate <-> an N-acylsphing-4-enine 1-phosphate + H2O  (cytosol)

17399. MNXR192623_c
   Ceramide + phosphate <-> an N-acylsphing-4-enine 1-phosphate + H2O  (cytosol)

17400. MNXR192640_c
   N-Acylsphingosine + ATP <-> ADP + an N-acylsphing-4-enine 1-phosphate  (cytosol)

17401. MNXR192641_c
   Ceramide + ATP <-> ADP + an N-acylsphing-4-enine 1-phosphate  (cytosol)

17402. MNXR111780_c
   H(+) + glycine betaine + 2 H2O2 <-> 2 O2 + choline + H2O  (cytosol)

17403. MNXR113642_c
   trimethylamine + acetaldehyde <-> choline  (cytosol)

17404. MNXR116125_c
   a 1,2-diacyl-sn-glycerol 3-phosphate + choline <-> a phosphatidylcholine + H2O  (cytosol)

17405. MNXR115064_c
   a 2-acyl-sn-glycero-3-phosphocholine + a cellular-retinol-binding protein + an all-trans-retinyl ester <-> an all-trans retinol-[cellular-retinol-binding-protein] + a phosphatidylcholine  (cytosol)

17406. MNXR116247_c
   NADH + all-trans-retinoate <-> an all-trans retinol-[cellular-retinol-binding-protein] + NAD(+) + H2O  (cytosol)

17407. MNXR117625_c
   all-trans-retinol + a cellular-retinol-binding protein <-> an all-trans retinol-[cellular-retinol-binding-protein]  (cytosol)

17408. MNXR117642_c
   NADH + an all-trans retinal-[cellular-retinol-binding-protein] <-> an all-trans retinol-[cellular-retinol-binding-protein] + NAD(+)  (cytosol)

17409. MNXR113433_c
   NADH + an oxidized putidaredoxin [iron-sulfur] cluster <-> reduced putidaredoxin + NAD(+)  (cytosol)

17410. MNXR108450_c
   an oxidized putidaredoxin [iron-sulfur] cluster + (1R,4R,5R)-5-hydroxycamphor + H2O <-> reduced putidaredoxin + (1R,4R)-camphor + O2  (cytosol)

17411. MNXR113432_c
   an oxidized putidaredoxin [iron-sulfur] cluster + (+)-6-exo-hydroxycamphor + H2O <-> reduced putidaredoxin + (1R,4R)-camphor + O2  (cytosol)

17412. MNXR116237_c
   2 an oxidized putidaredoxin [iron-sulfur] cluster + (1R,4R,5R)-5-hydroxycamphor + H2O <-> 2 a reduced putidaredoxin [iron-sulfur] cluster + (1R,4R)-camphor + O2  (cytosol)

17413. MNXR116226_c
   4-oxahomoadamantan-5-one + 2 a reduced putidaredoxin [iron-sulfur] cluster + O2 <-> 2 an oxidized putidaredoxin [iron-sulfur] cluster + 1-hydroxy-4-oxahomoadamantan-5-one + H2O  (cytosol)

17414. MNXR116234_c
   6 an oxidized putidaredoxin [iron-sulfur] cluster + chloroform + chloride + 2 H2O <-> 6 a reduced putidaredoxin [iron-sulfur] cluster + tetrachloromethane + O2  (cytosol)

17415. MNXR117877_c
   (1S,4S)-camphor + 2 a reduced putidaredoxin [iron-sulfur] cluster + O2 <-> 2 an oxidized putidaredoxin [iron-sulfur] cluster + (-)-exo-3-hydroxycamphor + H2O  (cytosol)

17416. MNXR117922_c
   NADH + 2 an oxidized putidaredoxin [iron-sulfur] cluster <-> 2 a reduced putidaredoxin [iron-sulfur] cluster + NAD(+)  (cytosol)

17417. MNXR118025_c
   2 an oxidized putidaredoxin [iron-sulfur] cluster + (+)-6-endo-hydroxycamphor + H2O <-> 2 a reduced putidaredoxin [iron-sulfur] cluster + (1R,4R)-camphor + O2  (cytosol)

17418. MNXR175715_c
   an oxidized putidaredoxin [iron-sulfur] cluster + (1R,4R,5R)-5-hydroxycamphor + H2O <-> a reduced putidaredoxin [iron-sulfur] cluster + (1R,4R)-camphor + O2  (cytosol)

17419. MNXR176576_c
   (1S,4S)-camphor + a reduced putidaredoxin [iron-sulfur] cluster + O2 <-> an oxidized putidaredoxin [iron-sulfur] cluster + (-)-exo-3-hydroxycamphor + H2O  (cytosol)

17420. MNXR176602_c
   NADH + an oxidized putidaredoxin [iron-sulfur] cluster <-> a reduced putidaredoxin [iron-sulfur] cluster + NAD(+)  (cytosol)

17421. MNXR176665_c
   an oxidized putidaredoxin [iron-sulfur] cluster + (+)-6-endo-hydroxycamphor + H2O <-> a reduced putidaredoxin [iron-sulfur] cluster + (1R,4R)-camphor + O2  (cytosol)

17422. MNXR147924_c
   H(+) + NADH + (1R,4R)-camphor <-> (1R,2S,4R)-borneol + NAD(+)  (cytosol)

17423. MNXR112073_c
   acetyl-CoA + (1R,2S,4R)-borneol <-> Bornyl acetate + CoA  (cytosol)

17424. MNXR150314_c
   3 H(+) + diphosphate + (1R,2S,4R)-borneol <-> (+)-bornyl diphosphate + H2O  (cytosol)

17425. MNXR147488_c
   3 H(+) + (2E)-geranyl diphosphate <-> (+)-bornyl diphosphate  (cytosol)

17426. MNXR175575_c
   3 H(+) + diphosphate + (1S,2R,4S)-borneol <-> (+)-bornyl diphosphate + H2O  (cytosol)

17427. MNXR150315_c
   diphosphate + (1R,2S,4R)-borneol <-> (+)-bornyl-diphosphate + H2O  (cytosol)

17428. MNXR147487_c
   (2E)-geranyl diphosphate <-> (+)-bornyl-diphosphate  (cytosol)

17429. MNXR150316_c
   diphosphate + (1S,2R,4S)-borneol <-> (+)-bornyl-diphosphate + H2O  (cytosol)

17430. MNXR172571_c
   H(+) + (1R,4R)-camphor + NADPH <-> NADP(+) + (1R,2S,4R)-borneol  (cytosol)

17431. MNXR117674_c
   3-oxosphinganine + NADPH <-> NADP(+) + Safingol (USAN/INN)  (cytosol)

17432. MNXR117694_c
   H(+) + 3-oxoglycyrrhetinate + NADPH <-> NADP(+) + glycyrrhetinate  (cytosol)

17433. MNXR117695_c
   2 H(+) + dehydrocholate + NADPH <-> NADP(+) + 3beta-Hydroxy-7,12-dioxo-5beta-cholan-24-oic Acid  (cytosol)

17434. MNXR117727_c
   H(+) + 3beta-hydroxyandrost-5-en-17-one + NADPH <-> NADP(+) + 3alpha-hydroxy-5alpha-androstan-17-one  (cytosol)

17435. MNXR117731_c
   3-[(3aS,4S,5R,7aS)-5-hydroxy-7a-methyl-1-oxo-octahydro-1H-inden-4-yl]propanoyl-CoA + NADP(+) <-> H(+) + NADPH + 3-[(3aS,4S,7aS)-7a-methyl-1,5-dioxo-octahydro-1H-inden-4-yl]propanoyl-CoA  (cytosol)

17436. MNXR114085_c
   diphosphate + AMP + 3-[(3aS,4S,7aS)-7a-methyl-1,5-dioxo-octahydro-1H-inden-4-yl]propanoyl-CoA <-> ATP + 3-[(3aS,4S,7aS)-7a-methyl-1,5-dioxo-octahydro-1H-inden-4-yl]propanoate + CoA  (cytosol)

17437. MNXR113281_c
   H(+) + (2Z,4Z)-2-hydroxyhexa-2,4-dienoate + 3-[(3aS,4S,7aS)-7a-methyl-1,5-dioxo-octahydro-1H-inden-4-yl]propanoate <-> (1E,2Z)-3-hydroxy-5,9,17-trioxo-4,5:9,10-disecoandrosta-1(10),2-dien-4-oate + H2O  (cytosol)

17438. MNXR108991_c
   H(+) + (1E,2Z)-3-hydroxy-5,9,17-trioxo-4,5:9,10-disecoandrosta-1(10),2-dien-4-oate <-> 3,4-dihydroxy-9,10-secoandrosta-1,3,5(10)-triene-9,17-dione + O2  (cytosol)

17439. MNXR192274_c
   FMN + 3,4-dihydroxy-9,10-secoandrosta-1,3,5(10)-triene-9,17-dione + H2O <-> 2 H(+) + FMNH2 + 3-Hydroxy-9,10-secoandrosta-1,3,5(10)-triene-9,17-dione + O2  (cytosol)

17440. MNXR177579_c
   FMN + methanesulfonate + formaldehyde <-> FMNH2 + dimethyl sulfone + O2  (cytosol)

17441. MNXR177646_c
   FMN + Aldehydes + sulfite + H2O <-> FMNH2 + Alkanesulfonates + O2  (cytosol)

17442. MNXR177777_c
   4 H(+) + NADH + FMN + actinorhodin intermediate + O2 <-> FMNH2 + Actinorhodin + NAD(+)  (cytosol)

17443. MNXR183440_c
   FMN + hn + Higher fatty acid + H2O <-> FMNH2 + Long-chain aldehyde + O2  (cytosol)

17444. MNXR184451_c
   3 H(+) + 2 FMN + 2'-hydroxybiphenyl-2-sulfinate + H2O <-> 2 FMNH2 + dibenzothiophene 5,5-dioxide + O2  (cytosol)

17445. MNXR186788_c
   FMN + hn + a long-chain fatty acid + H2O <-> FMNH2 + a long-chain fatty aldehyde + O2  (cytosol)

17446. MNXR191200_c
   2 H(+) + (6R)-5,10-methylene-5,6,7,8-tetrahydrofolate + FMNH2 + dUMP <-> (6S)-5,6,7,8-tetrahydrofolate + FMN + dTMP  (cytosol)

17447. MNXR165842_c
   (R)-N(6)-dihydrolipoyl-L-lysyl-[protein] + (6R)-5,10-methylene-5,6,7,8-tetrahydrofolate + NH4(+) <-> (R)-N(6)-(S(8)-aminomethyldihydrolipoyl)-L-lysyl-[protein] + (6S)-5,6,7,8-tetrahydrofolate  (cytosol)

17448. MNXR166347_c
   N-formyl-L-methionyl-tRNA(fMet) + (6S)-5,6,7,8-tetrahydrofolate <-> L-methionyl-tRNA(fMet) + (6S)-10-formyltetrahydrofolate  (cytosol)

17449. MNXR170194_c
   H(+) + dTDP-4-formamido-4,6-dideoxy-alpha-D-glucose + (6S)-5,6,7,8-tetrahydrofolate <-> (6S)-10-formyltetrahydrofolate + dTDP-4-amino-4,6-dideoxy-alpha-D-glucose  (cytosol)

17450. MNXR172025_c
   One carbon pool + (6S)-5,6,7,8-tetrahydrofolate <-> (6S)-10-formyltetrahydrofolate  (cytosol)

17451. MNXR175570_c
   (6S)-10-formyltetrahydrofolate + L-methionyl-tRNAfmet <-> (6S)-5,6,7,8-tetrahydrofolate + an N-formyl-L-methionyl-[initiator tRNAmet]  (cytosol)

17452. MNXR168626_c
   [Co(I) corrinoid Fe-S protein] + (6S)-5-methyl-5,6,7,8-tetrahydrofolate <-> [methyl-Co(III) corrinoid Fe-S protein] + (6S)-5,6,7,8-tetrahydrofolate  (cytosol)

17453. MNXR168625_c
   [Co(I) corrinoid Fe-S protein] + 5-methyltetrahydrosarcinapterin <-> [methyl-Co(III) corrinoid Fe-S protein] + 5,6,7,8-tetrahydrosarcinapterin  (cytosol)

17454. MNXR168629_c
   [Co(I) corrinoid Fe-S protein] + acetyl-CoA <-> [methyl-Co(III) corrinoid Fe-S protein] + CO + CoA  (cytosol)

17455. MNXR120973_c
   tripyrrole + hematinate + a reduced unknown two electron carrier + 2 CO + Fe(3+) <-> heme b + H2O2 + 2 O2 + Acceptor  (cytosol)

17456. MNXR114816_c
   2 CO2 + heme b + 4 H2O <-> 2 H(+) + Fe-coproporphyrin III + 2 H2O2  (cytosol)

17457. MNXR114626_c
   coproporphyrin III + Fe(2+) <-> 2 H(+) + Fe-coproporphyrin III  (cytosol)

17458. MNXR163594_c
   12,18-didecarboxysiroheme <-> Fe-coproporphyrin III  (cytosol)

17459. MNXR167308_c
   12,18-didecarboxysiroheme + 2 (S)-S-adenosyl-L-methionine + 2 AH2 <-> 2 5'-deoxyadenosine + 2 acetate + 2 A + Fe-coproporphyrin III + 2 L-methionine  (cytosol)

17460. MNXR167160_c
   4-demethylwyosine(37) in tRNA(Phe) + 5'-deoxyadenosine + CO2 + L-methionine + H2O <-> N(1)-methylguanosine(37) in tRNA(Phe) + (S)-S-adenosyl-L-methionine + pyruvate  (cytosol)

17461. MNXR164944_c
   a [histone H3]-L-lysine-9 + (S)-S-adenosyl-L-methionine <-> a [histone H3] N6-methyl-L-lysine-9 + S-adenosyl-L-homocysteine  (cytosol)

17462. MNXR164950_c
   a [histone H3] N6-methyl-L-lysine-9 + (S)-S-adenosyl-L-methionine <-> a [histone H3] N6,N6-dimethyl-L-lysine-9 + S-adenosyl-L-homocysteine  (cytosol)

17463. MNXR164956_c
   a [histone H3] N6,N6-dimethyl-L-lysine-9 + (S)-S-adenosyl-L-methionine <-> a [histone H3] N6,N6,N6-trimethyl-L-lysine-9 + S-adenosyl-L-homocysteine  (cytosol)

17464. MNXR164962_c
   a [histone H3]-L-lysine-9 + 3 (S)-S-adenosyl-L-methionine <-> a [histone H3] N6,N6,N6-trimethyl-L-lysine-9 + 3 S-adenosyl-L-homocysteine  (cytosol)

17465. MNXR164967_c
   a [histone H3] N6,N6-dimethyl-L-lysine-9 + CO2 + succinate + formaldehyde <-> a [histone H3] N6,N6,N6-trimethyl-L-lysine-9 + 2-oxoglutarate + O2  (cytosol)

17466. MNXR164986_c
   a [histone H3] N6-methyl-L-lysine-9 + 2 CO2 + 2 succinate + 2 formaldehyde <-> a [histone H3] N6,N6,N6-trimethyl-L-lysine-9 + 2 2-oxoglutarate + 2 O2  (cytosol)

17467. MNXR117960_c
   H(+) + 2-oxoglutarate + Antibiotic JI-20A + H2O2 <-> Gentamicin X2 + O2 + L-glutamate  (cytosol)

17468. MNXR114593_c
   2 H(+) + FADH2 + 6'-Oxogentamicin X2 <-> FAD + Gentamicin X2  (cytosol)

17469. MNXR116934_c
   4-Methylthiobutylhydroximoyl-cysteinylglycine + L-glutamate <-> (E)-1-(glutathion-S-yl)-N-hydroxy-omega-(methylsulfanyl)butan-1-imine + H2O  (cytosol)

17470. MNXR144004_c
   (E)-1-(glutathion-S-yl)-N-hydroxy-omega-(methylsulfanyl)butan-1-imine + an oxidized flavin + 2 H2O <-> glutathione + 4-Methylthiobutanaldoxime + a reduced flavin + O2  (cytosol)

17471. MNXR119931_c
   (2E)-2-methylpropenoyl-CoA + glutathione + H2O <-> H(+) + 2-(glutathion-S-yl)-2-carboxypropane + CoA  (cytosol)

17472. MNXR120202_c
   glutathione S,S-dioxide + H2O <-> H(+) + glutathione + sulfite  (cytosol)

17473. MNXR121237_c
   S-(hydroxysulfenamide)glutathione + glutathione <-> glutathione disulfide + hydroxylamine  (cytosol)

17474. MNXR123364_c
   toluquinol + glutathione disulfide <-> glutathione + 6-(glutathion-S-yl)-2-methylhydroquinone  (cytosol)

17475. MNXR121238_c
   S-nitrosoglutathione + [Protein]-L-cysteine <-> a [protein] 3-nitrosothio-L-alanine + glutathione  (cytosol)

17476. MNXR185048_c
   NO + PROT-CYS + O2 <-> O2- + a [protein] 3-nitrosothio-L-alanine  (cytosol)

17477. MNXR134388_c
   O2- + all-trans-beta-carotene <-> all-trans-zeaxanthin  (cytosol)

17478. MNXR111425_c
   Caloxanthin <-> all-trans-zeaxanthin  (cytosol)

17479. MNXR113018_c
   2 3beta-hydroxy-beta-cyclocitral + crocetin dialdehyde <-> all-trans-zeaxanthin + 2 O2  (cytosol)

17480. MNXR113557_c
   (3R)-all-trans-3-hydroxyretinal + (3R)-11-cis-3-hydroxyretinal <-> all-trans-zeaxanthin + O2  (cytosol)

17481. MNXR114158_c
   3beta-hydroxy-beta-cyclocitral + (3R)-3-hydroxy-8'-apo-beta-carotenal <-> all-trans-zeaxanthin + O2  (cytosol)

17482. MNXR118482_c
   H(+) + NADH + all-trans-zeaxanthin + O2 <-> Caloxanthin + NAD(+) + H2O  (cytosol)

17483. MNXR111426_c
   Nostoxanthin <-> Caloxanthin  (cytosol)

17484. MNXR118483_c
   H(+) + NADH + Caloxanthin + O2 <-> Nostoxanthin + NAD(+) + H2O  (cytosol)

17485. MNXR118484_c
   2 H(+) + 2 NADH + all-trans-zeaxanthin + 2 O2 <-> Nostoxanthin + 2 NAD(+) + 2 H2O  (cytosol)

17486. MNXR113488_c
   H(+) + NADH + trans,octa-cis-decaprenylphospho-beta-D-erythro-pentofuranosid-2-ulose <-> NAD(+) + trans,octa-cis-decaprenylphospho-beta-D-arabinofuranose  (cytosol)

17487. MNXR113497_c
   chanoclavine-I + NAD(+) <-> H(+) + NADH + chanoclavine-I aldehyde  (cytosol)

17488. MNXR118104_c
   chanoclavine-I aldehyde <-> didehydroagroclavine + H2O  (cytosol)

17489. MNXR118111_c
   H(+) + chanoclavine-I aldehyde + NADPH <-> dihydrochanoclavine-I aldehyde + NADP(+)  (cytosol)

17490. MNXR118112_c
   6,8-dimethyl-6,7-didehydroergoline + H2O <-> dihydrochanoclavine-I aldehyde  (cytosol)

17491. MNXR117803_c
   8,8a-Deoxyoleandolide + 6 CO2 + 6 NADP(+) + 7 CoA + H2O <-> 12 H(+) + acetyl-CoA + 6 (S)-methylmalonyl-CoA + 6 NADPH  (cytosol)

17492. MNXR111482_c
   acetyl-CoA + (+)-7-Isojasmonic acid CoA <-> CoA + 3-Oxo-OPC4-CoA  (cytosol)

17493. MNXR191310_c
   H(+) + NADH + 3-Oxo-OPC4-CoA <-> 3-Hydroxy-OPC4-CoA + NAD(+)  (cytosol)

17494. MNXR191308_c
   3-Hydroxy-OPC4-CoA <-> trans-2-Enoyl-OPC4-CoA + H2O  (cytosol)

17495. MNXR116481_c
   trans-2-Enoyl-OPC4-CoA + H2O2 <-> O2 + OPC4-CoA  (cytosol)

17496. MNXR192234_c
   2 H(+) + FADH2 + trans-2-Enoyl-OPC4-CoA <-> FAD + OPC4-CoA  (cytosol)

17497. MNXR192235_c
   FADH2 + trans-2-Enoyl-OPC4-CoA <-> H(+) + FAD + OPC4-CoA  (cytosol)

17498. MNXR191309_c
   4 H(+) + 3-oxo-2-(cis-2'-pentenyl)-cyclopentane-1-(3R-hydroxybutanoyl)-CoA <-> trans-2-Enoyl-OPC4-CoA + H2O  (cytosol)

17499. MNXR113498_c
   2 H(+) + 2 NADH + (-)-matairesinol <-> 2 NAD(+) + (-)-secoisolariciresinol  (cytosol)

17500. MNXR113529_c
   H(+) + NADH + 6,8-dimethyl-6,7-didehydroergoline <-> festuclavine + NAD(+)  (cytosol)

17501. MNXR118113_c
   festuclavine <-> fumigaclavine B  (cytosol)

17502. MNXR150774_c
   fumigaclavine B + acetyl-CoA <-> fumigaclavine A + CoA  (cytosol)

17503. MNXR150776_c
   diphosphate + fumigaclavine C <-> fumigaclavine A + dimethylallyl diphosphate  (cytosol)

17504. MNXR119871_c
   Histidyltryptophyldiketopiperazine + dimethylallyl diphosphate <-> diphosphate + Roquefortine D  (cytosol)

17505. MNXR120647_c
   4 diphosphate + (2E,6E,10E,14E)-geranylfarnesyl diphosphate <-> 3 dimethylallyl diphosphate + 2 isopentenyl diphosphate  (cytosol)

17506. MNXR121782_c
   diphosphate + phaseollidin <-> dimethylallyl diphosphate + (6aR,11aR)-3,9-dihydroxypterocarpan  (cytosol)

17507. MNXR121901_c
   H(+) + 2'-hydroxygenistein + dimethylallyl diphosphate <-> diphosphate + luteone  (cytosol)

17508. MNXR121902_c
   diphosphate + wighteone <-> H(+) + dimethylallyl diphosphate + genistein  (cytosol)

17509. MNXR121915_c
   (+-)-dalbergioidin + dimethylallyl diphosphate <-> diphosphate + kievitone  (cytosol)

17510. MNXR108303_c
   kievitone + H2O <-> kievitone hydrate  (cytosol)

17511. MNXR121917_c
   H(+) + NADPH + 2',4',5,7-Tetrahydroxy-8-prenylisoflavone <-> kievitone + NADP(+)  (cytosol)

17512. MNXR117809_c
   3 H(+) + dTDP-4-dehydro-2,6-dideoxy-alpha-D-glucose + NADPH <-> dTDP-D-olivose + NADP(+)  (cytosol)

17513. MNXR117810_c
   3 H(+) + dTDP-4-dehydro-2,6-dideoxy-alpha-D-glucose + NADPH <-> NADP(+) + dTDP-beta-D-oliose  (cytosol)

17514. MNXR117851_c
   NADP(+) + a (3R,7Z,10Z,13Z,16Z,19Z)-3-hydroxydocosa-7,10,13,16,19-pentaenoyl-[acp] <-> NADPH + a (7Z,10Z,13Z,16Z,19Z)-3-oxodocosa-7,10,13,16,19-pentaenoyl-[acp]  (cytosol)

17515. MNXR176555_c
   CO2 + ACP + a (7Z,10Z,13Z,16Z,19Z)-3-oxodocosa-7,10,13,16,19-pentaenoyl-[acp] <-> EICOSAPENTAENOYL-ACP + Malonyl-acyl-carrierprotein-  (cytosol)

17516. MNXR176554_c
   (5Z,8Z,11Z,14Z,17Z)-eicosapentaenoyl-CoA + ACP <-> EICOSAPENTAENOYL-ACP + CoA  (cytosol)

17517. MNXR136017_c
   CO2 + Octadecynoyl-ACP + 4 NADP(+) + ACP + 5 H2O <-> O-(S-hexadecanoylpantetheine-4'-phosphoryl)-L-serine residue + Malonyl-acyl-carrierprotein- + 2 O2 + 4 NADPH  (cytosol)

17518. MNXR120836_c
   8 (S)-methylmalonyl-CoA + O-(S-hexadecanoylpantetheine-4'-phosphoryl)-L-serine residue + 16 NADPH <-> 8 CO2 + O-(S-C40-phthioceranylpantetheine-4'-phosphoryl)-L-serine residue + 16 NADP(+) + 8 CoA + 8 H2O  (cytosol)

17519. MNXR117884_c
   H(+) + nicotinate + NADPH <-> NADP(+) + 3,6-dihydronicotinate  (cytosol)

17520. MNXR117952_c
   H(+) + (6R)-6-lactoyl-5,6,7,8-tetrahydropterin + NADPH <-> NADP(+) + L-threo-tetrahydrobiopterin  (cytosol)

17521. MNXR118011_c
   eicosanoyl-CoA + NADP(+) <-> H(+) + (2E)-eicosenoyl-CoA + NADPH  (cytosol)

17522. MNXR118007_c
   (3R)-hydroxyeicosanoyl-CoA <-> (2E)-eicosenoyl-CoA + H2O  (cytosol)

17523. MNXR167884_c
   H(+) + eicosanoyl-CoA + FAD <-> FADH2 + (2E)-eicosenoyl-CoA  (cytosol)

17524. MNXR168800_c
   H(+) + NADH + (2E)-eicosenoyl-CoA <-> eicosanoyl-CoA + NAD(+)  (cytosol)

17525. MNXR114237_c
   eicosanoyl-CoA + Ferrocytochrome b5 + O2 <-> (5Z)-eicosenoyl-CoA + Ferricytochrome b5 + 2 H2O  (cytosol)

17526. MNXR122294_c
   eicosanoyl-CoA + 2 a reduced b-type cytochrome + O2 <-> (5Z)-eicosenoyl-CoA + 2 an oxidized b-type cytochrome + 2 H2O  (cytosol)

17527. MNXR177207_c
   eicosanoyl-CoA <-> (5Z)-eicosenoyl-CoA  (cytosol)

17528. MNXR187557_c
   eicosanoyl-CoA + 2 FERROCYTOCHROME-B5 + O2 <-> (5Z)-eicosenoyl-CoA + 2 FERRICYTOCHROME-B5 + 2 H2O  (cytosol)

17529. MNXR176195_c
   NADH + FERRICYTOCHROME-B5 + 5alpha-cholesta-7,24-dien-3beta-ol + O2 <-> FERROCYTOCHROME-B5 + NAD(+) + 7-dehydrodesmosterol + H2O  (cytosol)

17530. MNXR176207_c
   NADH + 4alpha-hydroxymethyl,4beta,14alpha-dimethyl-9beta,19-cyclo-5alpha-ergost-24(241)-en-3beta-ol + FERRICYTOCHROME-B5 + O2 <-> 4alpha-formyl,4beta,14alpha-dimethyl-9beta,19-cyclo-5alpha-ergost-24(241)-en-3beta-ol + FERROCYTOCHROME-B5 + NAD(+) + 2 H2O  (cytosol)

17531. MNXR176209_c
   4alpha-carboxy-4beta,14alpha-dimethyl-9beta,19-cyclo-5alpha-ergost-24(24(1))-en-3beta-ol + FERROCYTOCHROME-B5 + NAD(+) + H2O <-> NADH + 4alpha-formyl,4beta,14alpha-dimethyl-9beta,19-cyclo-5alpha-ergost-24(241)-en-3beta-ol + FERRICYTOCHROME-B5 + O2  (cytosol)

17532. MNXR185635_c
   4alpha-formyl,4beta,14alpha-dimethyl-9beta,19-cyclo-5alpha-ergost-24(241)-en-3beta-ol + 2 FERRICYTOCHROME-B5 + 2 H2O <-> 4alpha-hydroxymethyl,4beta,14alpha-dimethyl-9beta,19-cyclo-5alpha-ergost-24(241)-en-3beta-ol + 2 FERROCYTOCHROME-B5 + O2  (cytosol)

17533. MNXR176208_c
   NADH + 24-methylenecycloartanol + FERRICYTOCHROME-B5 + O2 <-> 4alpha-hydroxymethyl,4beta,14alpha-dimethyl-9beta,19-cyclo-5alpha-ergost-24(241)-en-3beta-ol + FERROCYTOCHROME-B5 + NAD(+) + H2O  (cytosol)

17534. MNXR184984_c
   24-methylenecycloartanol + 2 FERROCYTOCHROME-B5 + O2 <-> 4alpha-hydroxymethyl,4beta,14alpha-dimethyl-9beta,19-cyclo-5alpha-ergost-24(241)-en-3beta-ol + 2 FERRICYTOCHROME-B5 + H2O  (cytosol)

17535. MNXR176210_c
   4alpha-hydroxymethyl-ergosta-7,24(24(1))-dien-3beta-ol + FERROCYTOCHROME-B5 + NAD(+) + H2O <-> NADH + FERRICYTOCHROME-B5 + 24-methylidenelophenol + O2  (cytosol)

17536. MNXR176211_c
   4alpha-formyl-ergosta-7,24(24(1))-dien-3beta-ol + FERROCYTOCHROME-B5 + NAD(+) + 2 H2O <-> NADH + 4alpha-hydroxymethyl-ergosta-7,24(24(1))-dien-3beta-ol + FERRICYTOCHROME-B5 + O2  (cytosol)

17537. MNXR117232_c
   4alpha-hydroxymethyl-ergosta-7,24(24(1))-dien-3beta-ol + 2 an oxidized b-type cytochrome + H2O <-> 2 a reduced b-type cytochrome + 24-methylidenelophenol + O2  (cytosol)

17538. MNXR117088_c
   (6Z,9Z,12Z)-octadecatrienoyl-containing glycerolipid + 2 an oxidized b-type cytochrome + 2 H2O <-> 2 a reduced b-type cytochrome + O2 + Linoleoyl-[glycerolipid]  (cytosol)